all_models_refined (auz107/DS_Lab): genome-scale metabolic model of Clostridium acetobutylicum
File all_models_refined.mat in the GitHub repository auz107/DS_Lab.

The model has 1462 reactions, 1253 metabolites and 803 genes. Metabolites by compartment: cytosol 1137, extracellular space 116.
The model file names no subsystems; reactions are grouped by the subsystem or pathway that their identifiers have in BiGG, VMH, KEGG or MetaCyc, so a group may be only a fragment of its pathway.

Subsystems (reactions, genes):
- Reactions with no subsystem: 1203, 665
- Transport: 142, 156
- Exchange and demand reactions: 117, 0

Biomass reaction (40) h2o + (40) atp + (3) PROTEIN_W + (0.06) dna + (4e-005) Lipoteichoic acid content + (0.092) Bacterial cell wall + (0.251) cpde0001 + (0.00102) Generic lipid content + (0.001) cpde0002 + (1) cpde0003 + (0.238) cll_414 --> (40) adp + (40) pi + Biomass: 40 H2O + 40 ATP + 0.251 cpde0001 + cpde0003 + 3 Protein + 0.238 RNA + 0.06 DNA + 0.00102 Generic lipid content + 0.092 Bacterial cell wall + 0.001 cpde0002 + 4e-05 Lipoteichoic acid content => 40 Phosphate + 40 ADP + Biomass